Phospholipid Biosynthesis CL(15:0/15:0/16:1(9Z)/24:1(9Z)) (PW760689)

Organism: Escherichia coli
Category: Metabolic

Summary:
Phospholipids are membrane components in E. coli. The major phospholipids of E. coli are phosphatidylethanolamine, phosphatidylglycerol and cardiolipin. All phospholipids contain sn-glycerol-3-phosphate esterified with fatty acids at the sn-1 and sn-2 positions. The reaction starts from a glycerone phosphate (dihydroxyacetone phosphate) produced in glycolysis. The glycerone phosphate is transformed to a sn-glycerol 3-phosphate (glycerol 3 phosphate) by NADPH driven glycerol-3-phosphate dehydrogenase. Sn-glycerol 3-phosphate is transformed to a 1-acyl-sn-glycerol 3-phosphate(1-oleyl-2-lyso-phosphatidate , 1-palmitoylglycerol 3-phosphate , 1-stearoyl-sn-glycerol 3-phosphate). This can be achieve by a sn-glycerol-3-phosphate 1-0-acyltransferase that interacts either with a long-chain acyl-CoA or with an acyl-[acp]. The 1-acyl-sn-glycerol 3-phosphate is transformed into a 1,2-diacyl-sn-glycerol 3-phosphate through a 1-acylglycerol-3-phosphate O-acyltransferase. This compound is then converted into a CPD-diacylglycerol through a CTP (phosphatidate cytididyltransferase. CPD-diacylglycerol can be transformed either to a L-1-phosphatidylserine or a L-1-phosphatidylglycerol-phosphate through a phosphatidylserine synthase or a phosphatidylglycerophosphate synthase respectively. The L-1-phosphatidylserine transforms into L-1-phosphatidylethanolamine through a phosphatidylserine decarboxylase, o the other hand L-1-phosphatidylglycerol-phosphate gets transformed into a L-1-phosphatidyl-glycerol through a phosphatidylglycerophosphatase. These 2 products combines produce a cardiolipin and a ethanolamine. The L-1 phosphatidyl-glycerol can also interact with cardiolipin synthase resulting in a glycerol and a cardiolipin.

References:
PMID 26443744